blankName (saracardoso/Metabolic_Models): Riboflavin metabolism
Organism: Homo sapiens
6 reactions and 13 genes.

1. MAR06509, EC 3.6.1.9, 3.6.1.18
   FAD + H2O -> AMP + FMN + 2 H+  (cytosol)
   Genes: ENPP3 or ENPP1
   Evidence: PMID 11579996, 11946484, 1315502, 5636362, 8881717, 9211338 Closed in the default model.

2. MAR06507, EC 3.1.3.2
   FMN + H2O -> Pi + riboflavin  (cytosol)
   Genes: ACP3 or ACP5 or ACP4 or ACP1 or PXYLP1 or ACP6 or ACP7
   Evidence: PMID 12623014, 14630025 Closed in the default model.

3. MAR06506, EC 2.7.1.26
   ATP + riboflavin -> ADP + FMN + H+  (cytosol)
   Genes: RFK
   Evidence: PMID 12623014, 14630025

4. MAR06508, EC 2.7.7.2
   ATP + FMN + H+ -> FAD + PPi  (cytosol)
   Genes: FLAD1 or LENEP
   Evidence: PMID 16643857, 2157358, 6298797

5. MAR06510, EC 1.5.1.38
   FAD + H+ + NADH -> FADH2 + NAD+  (cytosol)
   Evidence: PMID 10620517 Closed in the default model.

6. MAR06511, EC 1.5.1.30
   FAD + H+ + NADPH -> FADH2 + NADP+  (cytosol)
   Genes: BLVRB
   Evidence: PMID 10620517

Genes: RFK, ACP3, ACP5, ACP4, ACP1, PXYLP1, ACP6, ACP7, FLAD1, LENEP, ENPP3, ENPP1, BLVRB